A KEGG organism pathway
Organism: Mus pahari (shrew mouse) (Eukaryotes > Animals > Mammals > Rodents) (part 2 of 2)
Projected from a reference pathway through KEGG orthologs, so not all of it need apply to this organism.

Reaction sequence 2:
26. Crotonoyl-CoA <=> (S)-3-Hydroxybutanoyl-CoA. (S)-3-Hydroxybutanoyl-CoA <=> Crotonoyl-CoA + H2O (R03026, EC 4.2.1.17). Catalysed by enoyl-CoA hydratase: Echs1; enoyl-CoA hydratase / 3-hydroxyacyl-CoA dehydrogenase / 3,2-trans-enoyl-CoA isomerase: Ehhadh; enoyl-CoA hydratase / long-chain 3-hydroxyacyl-CoA dehydrogenase: Hadha.
27. (S)-3-Hydroxybutanoyl-CoA <=> Acetoacetyl-CoA. (S)-3-Hydroxybutanoyl-CoA + NAD+ <=> Acetoacetyl-CoA + NADH + H+ (R01975, EC 1.1.1.35). Catalysed by 3-hydroxyacyl-CoA dehydrogenase: Hadh; enoyl-CoA hydratase / 3-hydroxyacyl-CoA dehydrogenase / 3,2-trans-enoyl-CoA isomerase: Ehhadh.
28. Acetoacetyl-CoA <=> Acetyl-CoA. 2 Acetyl-CoA <=> CoA + Acetoacetyl-CoA (R00238, EC 2.3.1.16, 2.3.1.9). Catalysed by acetyl-CoA C-acetyltransferase: Acat1, 110338406, 110338461; acetyl-CoA acyltransferase 2: Acaa2; acetyl-CoA acyltransferase: Hadhb; acetyl-CoA acyltransferase 1: Acaa1, 110328451.

Reaction sequence 3:
1. Acyl-CoA + Acetyl-CoA => 3-Oxoacyl-CoA. Acyl-CoA + Acetyl-CoA <=> CoA + 3-Oxoacyl-CoA (R00391, EC 2.3.1.16). Catalysed by acetyl-CoA acyltransferase 2: Acaa2; acetyl-CoA acyltransferase: Hadhb.
2. 3-Oxoacyl-CoA => (3S)-3-Hydroxyacyl-CoA. (3S)-3-Hydroxyacyl-CoA + NAD+ <=> 3-Oxoacyl-CoA + NADH + H+ (R01778, EC 1.1.1.211, 1.1.1.35). Catalysed by 3-hydroxyacyl-CoA dehydrogenase: Hadh; enoyl-CoA hydratase / long-chain 3-hydroxyacyl-CoA dehydrogenase: Hadha.
3. (3S)-3-Hydroxyacyl-CoA => trans-2,3-Dehydroacyl-CoA. (3S)-3-Hydroxyacyl-CoA <=> trans-2,3-Dehydroacyl-CoA + H2O (R02685, EC 4.2.1.17). Catalysed by enoyl-CoA hydratase: Echs1; enoyl-CoA hydratase / long-chain 3-hydroxyacyl-CoA dehydrogenase: Hadha.
4. trans-2,3-Dehydroacyl-CoA => Acyl-CoA. Acyl-CoA + NADP+ <=> trans-2,3-Dehydroacyl-CoA + NADPH + H+ (R07162, EC 1.3.1.38). Catalysed by mitochondrial enoyl-[acyl-carrier protein] reductase / trans-2-enoyl-CoA reductase: Mecr.
5. From the substrate of step 1: Butanoyl-CoA + Acetyl-CoA <=> 3-Oxohexanoyl-CoA. Reaction R01177 (Acat1, 110338406, 110338461, Acaa2, Hadhb, Acaa1, 110328451), as in step 24 of reaction sequence 2.
6. 3-Oxohexanoyl-CoA <=> (S)-Hydroxyhexanoyl-CoA. Reaction R04748 (Hadh, Ehhadh, Hadha), as in step 23 of reaction sequence 2.
7. (S)-Hydroxyhexanoyl-CoA <=> trans-Hex-2-enoyl-CoA. Reaction R04749 (Echs1, Ehhadh, Hadha), as in step 22 of reaction sequence 2.
8. trans-Hex-2-enoyl-CoA => Hexanoyl-CoA. trans-Hex-2-enoyl-CoA + NADPH + H+ <=> Hexanoyl-CoA + NADP+ (R06985, EC 1.3.1.38). Catalysed by mitochondrial enoyl-[acyl-carrier protein] reductase / trans-2-enoyl-CoA reductase: Mecr.
9. Hexanoyl-CoA + Acetyl-CoA <=> 3-Oxooctanoyl-CoA. Reaction R04747 (Acaa2, Hadhb, Acaa1, 110328451), as in step 20 of reaction sequence 2.
10. 3-Oxooctanoyl-CoA <=> (S)-3-Hydroxyoctanoyl-CoA. Reaction R04745 (Hadh, Ehhadh, Hadha), as in step 19 of reaction sequence 2.
11. (S)-3-Hydroxyoctanoyl-CoA <=> trans-Oct-2-enoyl-CoA. Reaction R04746 (Echs1, Ehhadh, Hadha), as in step 18 of reaction sequence 2.
12. trans-Oct-2-enoyl-CoA => Octanoyl-CoA. Octanoyl-CoA + NADP+ <=> trans-Oct-2-enoyl-CoA + NADPH + H+ (R03776, EC 1.3.1.38). Catalysed by mitochondrial enoyl-[acyl-carrier protein] reductase / trans-2-enoyl-CoA reductase: Mecr.
13. Octanoyl-CoA + Acetyl-CoA <=> 3-Oxodecanoyl-CoA. Reaction R03778 (Acaa2, Hadhb, Acaa1, 110328451), as in step 16 of reaction sequence 2.
14. 3-Oxodecanoyl-CoA <=> (S)-Hydroxydecanoyl-CoA. Reaction R04743 (Hadh, Ehhadh, Hadha), as in step 15 of reaction sequence 2.
15. (S)-Hydroxydecanoyl-CoA <=> trans-Dec-2-enoyl-CoA. Reaction R04744 (Echs1, Ehhadh, Hadha), as in step 14 of reaction sequence 2.
16. trans-Dec-2-enoyl-CoA => Decanoyl-CoA. Decanoyl-CoA + NADP+ <=> trans-Dec-2-enoyl-CoA + NADPH + H+ (R04753, EC 1.3.1.38). Catalysed by mitochondrial enoyl-[acyl-carrier protein] reductase / trans-2-enoyl-CoA reductase: Mecr.
17. Decanoyl-CoA + Acetyl-CoA <=> 3-Oxododecanoyl-CoA. Reaction R04742 (Acaa2, Hadhb, Acaa1, 110328451), as in step 12 of reaction sequence 2.
18. 3-Oxododecanoyl-CoA <=> (S)-3-Hydroxydodecanoyl-CoA. Reaction R04741 (Hadh, Ehhadh, Hadha), as in step 11 of reaction sequence 2.
19. (S)-3-Hydroxydodecanoyl-CoA <=> 2-trans-Dodecenoyl-CoA. Reaction R04170 (Echs1, Ehhadh, Hadha), as in step 10 of reaction sequence 2.
20. 2-trans-Dodecenoyl-CoA => Lauroyl-CoA. Lauroyl-CoA + NADP+ <=> 2-trans-Dodecenoyl-CoA + NADPH + H+ (R03856, EC 1.3.1.38). Catalysed by mitochondrial enoyl-[acyl-carrier protein] reductase / trans-2-enoyl-CoA reductase: Mecr.
21. Lauroyl-CoA + Acetyl-CoA <=> 3-Oxotetradecanoyl-CoA. Reaction R03858 (Acaa2, Hadhb, Acaa1, 110328451), as in step 8 of reaction sequence 2.
22. 3-Oxotetradecanoyl-CoA <=> (S)-3-Hydroxytetradecanoyl-CoA. Reaction R04739 (Hadh, Ehhadh, Hadha), as in step 7 of reaction sequence 2.
23. (S)-3-Hydroxytetradecanoyl-CoA <=> trans-Tetradec-2-enoyl-CoA. Reaction R04740 (Echs1, Ehhadh, Hadha), as in step 6 of reaction sequence 2.
24. trans-Tetradec-2-enoyl-CoA => Tetradecanoyl-CoA. Tetradecanoyl-CoA + NADP+ <=> trans-Tetradec-2-enoyl-CoA + NADPH + H+ (R03989, EC 1.3.1.38). Catalysed by mitochondrial enoyl-[acyl-carrier protein] reductase / trans-2-enoyl-CoA reductase: Mecr.
25. Tetradecanoyl-CoA + Acetyl-CoA <=> 3-Oxopalmitoyl-CoA. Reaction R03991 (Acaa2, Hadhb, Acaa1, 110328451), as in step 4 of reaction sequence 2.
26. 3-Oxopalmitoyl-CoA <=> (S)-3-Hydroxyhexadecanoyl-CoA. Reaction R04737 (Hadh, Ehhadh, Hadha), as in step 3 of reaction sequence 2.
27. (S)-3-Hydroxyhexadecanoyl-CoA <=> trans-Hexadec-2-enoyl-CoA. Reaction R04738 (Echs1, Ehhadh, Hadha), as in step 2 of reaction sequence 2.
28. trans-Hexadec-2-enoyl-CoA => Palmitoyl-CoA. Palmitoyl-CoA + NADP+ <=> trans-Hexadec-2-enoyl-CoA + NADPH + H+ (R01278, EC 1.3.1.38). Catalysed by mitochondrial enoyl-[acyl-carrier protein] reductase / trans-2-enoyl-CoA reductase: Mecr.

Reaction sequence 4:
1. (6Z,9Z,12Z,15Z,18Z,21Z)-Tetracosahexaenoyl-CoA => (2E,6Z,9Z,12Z,15Z,18Z,21Z)-Tetracosaheptaenoyl-CoA. (6Z,9Z,12Z,15Z,18Z,21Z)-Tetracosahexaenoyl-CoA + Oxygen <=> (2E,6Z,9Z,12Z,15Z,18Z,21Z)-Tetracosaheptaenoyl-CoA + Hydrogen peroxide (R07934, EC 1.3.3.6). Catalysed by acyl-CoA oxidase: Acox3, Acox1.
2. (2E,6Z,9Z,12Z,15Z,18Z,21Z)-Tetracosaheptaenoyl-CoA => (3R,6Z,9Z,12Z,15Z,18Z,21Z)-3-Hydroxytetracosahexaenoyl-CoA. (3R,6Z,9Z,12Z,15Z,18Z,21Z)-3-Hydroxytetracosahexaenoyl-CoA <=> (2E,6Z,9Z,12Z,15Z,18Z,21Z)-Tetracosaheptaenoyl-CoA + H2O (R07935, EC 4.2.1.119). Catalysed by (3R)-3-hydroxyacyl-CoA dehydrogenase / 3a,7a,12a-trihydroxy-5b-cholest-24-enoyl-CoA hydratase / enoyl-CoA hydratase 2: Hsd17b4 (110332881).
3. (3R,6Z,9Z,12Z,15Z,18Z,21Z)-3-Hydroxytetracosahexaenoyl-CoA => (6Z,9Z,12Z,15Z,18Z,21Z)-3-Oxotetracosahexaenoyl-CoA. (3R,6Z,9Z,12Z,15Z,18Z,21Z)-3-Hydroxytetracosahexaenoyl-CoA + NAD+ <=> (6Z,9Z,12Z,15Z,18Z,21Z)-3-Oxotetracosahexaenoyl-CoA + NADH + H+ (R07936, EC 1.1.1.-). Catalysed by (3R)-3-hydroxyacyl-CoA dehydrogenase / 3a,7a,12a-trihydroxy-5b-cholest-24-enoyl-CoA hydratase / enoyl-CoA hydratase 2: Hsd17b4.
4. (6Z,9Z,12Z,15Z,18Z,21Z)-3-Oxotetracosahexaenoyl-CoA => (4Z,7Z,10Z,13Z,16Z,19Z)-Docosahexaenoyl-CoA. (4Z,7Z,10Z,13Z,16Z,19Z)-Docosahexaenoyl-CoA + Acetyl-CoA <=> CoA + (6Z,9Z,12Z,15Z,18Z,21Z)-3-Oxotetracosahexaenoyl-CoA (R07937, EC 2.3.1.16, 2.3.1.176). Catalysed by acetyl-CoA acyltransferase 1: Acaa1, 110328451; sterol carrier protein 2: Scp2 (110323135).
5. New starting compound: (6Z,9Z,12Z,15Z,18Z)-Tetracosapentaenoyl-CoA => (2E,6Z,9Z,12Z,15Z,18Z)-Tetracosahexaenoyl-CoA. (6Z,9Z,12Z,15Z,18Z)-Tetracosapentaenoyl-CoA + Oxygen <=> (2E,6Z,9Z,12Z,15Z,18Z)-Tetracosahexaenoyl-CoA + Hydrogen peroxide (R07950, EC 1.3.3.6). Catalysed by acyl-CoA oxidase: Acox3, Acox1.
6. (2E,6Z,9Z,12Z,15Z,18Z)-Tetracosahexaenoyl-CoA => (3R,6Z,9Z,12Z,15Z,18Z)-3-Hydroxytetracosapentaenoyl-CoA. (3R,6Z,9Z,12Z,15Z,18Z)-3-Hydroxytetracosapentaenoyl-CoA <=> (2E,6Z,9Z,12Z,15Z,18Z)-Tetracosahexaenoyl-CoA + H2O (R07951, EC 4.2.1.119). Catalysed by (3R)-3-hydroxyacyl-CoA dehydrogenase / 3a,7a,12a-trihydroxy-5b-cholest-24-enoyl-CoA hydratase / enoyl-CoA hydratase 2: Hsd17b4.
7. (3R,6Z,9Z,12Z,15Z,18Z)-3-Hydroxytetracosapentaenoyl-CoA => (6Z,9Z,12Z,15Z,18Z)-3-Oxotetracosapentaenoyl-CoA. (3R,6Z,9Z,12Z,15Z,18Z)-3-Hydroxytetracosapentaenoyl-CoA + NAD+ <=> (6Z,9Z,12Z,15Z,18Z)-3-Oxotetracosapentaenoyl-CoA + NADH + H+ (R07952, EC 1.1.1.-). Catalysed by (3R)-3-hydroxyacyl-CoA dehydrogenase / 3a,7a,12a-trihydroxy-5b-cholest-24-enoyl-CoA hydratase / enoyl-CoA hydratase 2: Hsd17b4.
8. (6Z,9Z,12Z,15Z,18Z)-3-Oxotetracosapentaenoyl-CoA => (4Z,7Z,10Z,13Z,16Z)-Docosapentaenoyl-CoA. (4Z,7Z,10Z,13Z,16Z)-Docosapentaenoyl-CoA + Acetyl-CoA <=> CoA + (6Z,9Z,12Z,15Z,18Z)-3-Oxotetracosapentaenoyl-CoA (R07953, EC 2.3.1.16, 2.3.1.176). Catalysed by acetyl-CoA acyltransferase 1: Acaa1, 110328451; sterol carrier protein 2: Scp2.

Reaction sequence 5:
1. Acetyl-CoA => Malonyl-CoA. ATP + Acetyl-CoA + HCO3- <=> ADP + Orthophosphate + Malonyl-CoA (R00742, EC 6.4.1.2). Catalysed by acetyl-CoA carboxylase / biotin carboxylase 1: Acaca (110331113).
2. Malonyl-CoA => Malonyl-[acyl-carrier protein]. Malonyl-CoA + Acyl-carrier protein <=> CoA + Malonyl-[acyl-carrier protein] (R01626, EC 2.3.1.39, 2.3.1.85). Catalysed by [acyl-carrier-protein] S-malonyltransferase: Mcat (110335005); fatty acid synthase, animal type: Fasn.
3. From the substrate of step 1: Acetyl-CoA => Acetyl-[acyl-carrier protein]. Acetyl-CoA + Acyl-carrier protein <=> CoA + Acetyl-[acyl-carrier protein] (R01624, EC 2.3.1.85). Catalysed by fatty acid synthase, animal type: Fasn.
4. Acetyl-[acyl-carrier protein] + Malonyl-[acyl-carrier protein] => Acetoacetyl-[acp]. Reaction R04355 (Fasn, Oxsm), as in step 1 of reaction sequence 1.

Further reactions:
  Hexadecanoic acid => Palmitoyl-CoA. ATP + Hexadecanoic acid + CoA <=> AMP + Palmitoyl-CoA + Diphosphate (R01280, EC 6.2.1.3). Catalysed by long-chain-fatty-acid---CoA ligase: Acsl4 (110313469), Acsl5 (110317632), Acsl3 (110321273), Acsl6 (110332134), Acsl1 (110336203); long-chain-fatty-acid---CoA ligase: Acsbg1 (110327969), 110335950, Acsbg2 (110335987).
  Hexadecanoyl-[acp] => Hexadecanoic acid. Hexadecanoyl-[acp] + H2O <=> Acyl-carrier protein + Hexadecanoic acid (R01706, EC 2.3.1.85). Catalysed by fatty acid synthase, animal type: Fasn.
  Hexadecanoyl-[acp] => 3-Oxostearoyl-[acp]. Hexadecanoyl-[acp] + Malonyl-[acyl-carrier protein] <=> 3-Oxostearoyl-[acp] + Acyl-carrier protein + CO2 (R07762, EC 2.3.1.179, 2.3.1.199). Catalysed by 3-oxoacyl-[acyl-carrier-protein] synthase II: Oxsm; elongation of very long chain fatty acids protein 6: Elovl6 (110320278).
  Palmitoyl-CoA => Hexadecanoic acid. Palmitoyl-CoA + H2O <=> CoA + Hexadecanoic acid (R01274, EC 3.1.2.22). Catalysed by palmitoyl-protein thioesterase: Ppt1 (110322779), Ppt2 (110335365).
  Palmitoyl-CoA => 3-Oxostearoyl-CoA. Malonyl-CoA + Palmitoyl-CoA <=> 3-Oxostearoyl-CoA + CoA + CO2 (R07758, EC 2.3.1.199). Catalysed by elongation of very long chain fatty acids protein 6: Elovl6.
  3-Oxostearoyl-CoA => 3-Hydroxyoctadecanoyl-CoA. 3-Oxostearoyl-CoA + NADPH + H+ <=> 3-Hydroxyoctadecanoyl-CoA + NADP+ (R07759, EC 1.1.1.330). Catalysed by 17beta-estradiol 17-dehydrogenase / very-long-chain 3-oxoacyl-CoA reductase: Hsd17b12 (110318386).
  3-Hydroxyoctadecanoyl-CoA => (2E)-Octadecenoyl-CoA. 3-Hydroxyoctadecanoyl-CoA <=> (2E)-Octadecenoyl-CoA + H2O (R07760, EC 4.2.1.134). Catalysed by very-long-chain (3R)-3-hydroxyacyl-CoA dehydratase: Hacd1 (110318642), Hacd4 (110323573), Hacd3 (110327686), Hacd2 (110329705).
  (2E)-Octadecenoyl-CoA => Stearoyl-CoA. (2E)-Octadecenoyl-CoA + NADPH + H+ <=> Stearoyl-CoA + NADP+ (R07761, EC 1.3.1.93). Catalysed by very-long-chain enoyl-CoA reductase: Tecr (110337246).
  Links Stearoyl-CoA and Oleoyl-CoA. Stearoyl-CoA + 2 Ferrocytochrome b5 + Oxygen + 2 H+ <=> Oleoyl-CoA + 2 Ferricytochrome b5 + 2 H2O (R02222, EC 1.14.19.1). Catalysed by stearoyl-CoA desaturase (Delta-9 desaturase): 110324270, 110324546, 110326664, Scd5 (110330349), 110334618.
  Linoleoyl-CoA => gamma-Linolenoyl-CoA. Linoleoyl-CoA + 2 Ferrocytochrome b5 + Oxygen + 2 H+ <=> gamma-Linolenoyl-CoA + 2 Ferricytochrome b5 + 2 H2O (R03814, EC 1.14.19.3). Catalysed by acyl-CoA 6-desaturase (Delta-6 desaturase): Fads2 (110322460).
  (9Z,12Z,15Z)-Octadecatrienoyl-CoA => (6Z,9Z,12Z,15Z)-Octadecatetraenoyl-CoA. (9Z,12Z,15Z)-Octadecatrienoyl-CoA + 2 Ferrocytochrome b5 + Oxygen + 2 H+ <=> (6Z,9Z,12Z,15Z)-Octadecatetraenoyl-CoA + 2 Ferricytochrome b5 + 2 H2O (R07933, EC 1.14.19.3). Catalysed by acyl-CoA 6-desaturase (Delta-6 desaturase): Fads2.
  Oleoyl-CoA => (6Z,9Z)-Octadecadienoyl-CoA. Oleoyl-CoA + 2 Ferrocytochrome b5 + Oxygen + 2 H+ <=> (6Z,9Z)-Octadecadienoyl-CoA + 2 Ferricytochrome b5 + 2 H2O (R12167, EC 1.14.19.3). Catalysed by acyl-CoA 6-desaturase (Delta-6 desaturase): Fads2.
  L-Palmitoylcarnitine => Palmitoyl-CoA. Palmitoyl-CoA + L-Carnitine <=> CoA + L-Palmitoylcarnitine (R01923, EC 2.3.1.21). Catalysed by carnitine O-palmitoyltransferase 1, liver isoform: Cpt1a (110338994); carnitine O-palmitoyltransferase 2: Cpt2 (110323321); carnitine O-palmitoyltransferase 1, muscle isoform: Cpt1b (110334540); carnitine O-palmitoyltransferase 1, brain isoform: Cpt1c (110319999).
  (9Z,12Z,15Z,18Z,21Z)-Tetracosapentaenoyl-CoA => (6Z,9Z,12Z,15Z,18Z,21Z)-Tetracosahexaenoyl-CoA. (9Z,12Z,15Z,18Z,21Z)-Tetracosapentaenoyl-CoA + 2 Ferrocytochrome b5 + Oxygen + 2 H+ <=> (6Z,9Z,12Z,15Z,18Z,21Z)-Tetracosahexaenoyl-CoA + 2 Ferricytochrome b5 + 2 H2O (R11110, EC 1.14.19.3). Catalysed by acyl-CoA 6-desaturase (Delta-6 desaturase): Fads2.
  (9Z,12Z,15Z,18Z)-Tetracosatetraenoyl-CoA => (6Z,9Z,12Z,15Z,18Z)-Tetracosapentaenoyl-CoA. (9Z,12Z,15Z,18Z)-Tetracosatetraenoyl-CoA + 2 Ferrocytochrome b5 + Oxygen + 2 H+ <=> (6Z,9Z,12Z,15Z,18Z)-Tetracosapentaenoyl-CoA + 2 Ferricytochrome b5 + 2 H2O (R11111, EC 1.14.19.3). Catalysed by acyl-CoA 6-desaturase (Delta-6 desaturase): Fads2.
  Icosenoyl-CoA => (8Z,11Z)-Icosadienoyl-CoA. Icosenoyl-CoA + 2 Ferrocytochrome b5 + Oxygen + 2 H+ <=> (8Z,11Z)-Icosadienoyl-CoA + 2 Ferricytochrome b5 + 2 H2O (R12168, EC 1.14.19.3). Catalysed by acyl-CoA 6-desaturase (Delta-6 desaturase): Fads2.
  (8Z,11Z)-Icosadienoyl-CoA => (5Z,8Z,11Z)-Icosatrienoyl-CoA. (8Z,11Z)-Icosadienoyl-CoA + 2 Ferrocytochrome b5 + Oxygen + 2 H+ <=> (5Z,8Z,11Z)-Icosatrienoyl-CoA + 2 Ferricytochrome b5 + 2 H2O (R12169, EC 1.14.19.44). Catalysed by acyl-CoA (8-3)-desaturase (Delta-5 desaturase): Fads1 (110322451).
  (11Z,14Z,17Z)-Icosatrienoyl-CoA => (8Z,11Z,14Z,17Z)-Icosatetraenoyl-CoA. (11Z,14Z,17Z)-Icosatrienoyl-CoA + 2 Ferrocytochrome b5 + Oxygen + 2 H+ <=> (8Z,11Z,14Z,17Z)-Icosatetraenoyl-CoA + 2 Ferricytochrome b5 + 2 H2O (R12170, EC 1.14.19.3). Catalysed by acyl-CoA 6-desaturase (Delta-6 desaturase): Fads2.
  (8Z,11Z,14Z,17Z)-Icosatetraenoyl-CoA => (5Z,8Z,11Z,14Z,17Z)-Icosapentaenoyl-CoA. (8Z,11Z,14Z,17Z)-Icosatetraenoyl-CoA + 2 Ferrocytochrome b5 + Oxygen + 2 H+ <=> (5Z,8Z,11Z,14Z,17Z)-Icosapentaenoyl-CoA + 2 Ferricytochrome b5 + 2 H2O (R11060, EC 1.14.19.44). Catalysed by acyl-CoA (8-3)-desaturase (Delta-5 desaturase): Fads1.
  (11Z,14Z)-Icosadienoyl-CoA => 8,11,14-Eicosatrienoyl-CoA. (11Z,14Z)-Icosadienoyl-CoA + 2 Ferrocytochrome b5 + Oxygen + 2 H+ <=> 8,11,14-Eicosatrienoyl-CoA + 2 Ferricytochrome b5 + 2 H2O (R12171, EC 1.14.19.3). Catalysed by acyl-CoA 6-desaturase (Delta-6 desaturase): Fads2.
  8,11,14-Eicosatrienoyl-CoA => Arachidonyl-CoA. 8,11,14-Eicosatrienoyl-CoA + 2 Ferrocytochrome b5 + Oxygen + 2 H+ <=> Arachidonyl-CoA + 2 Ferricytochrome b5 + 2 H2O (R11059, EC 1.14.19.44). Catalysed by acyl-CoA (8-3)-desaturase (Delta-5 desaturase): Fads1.
  Malonate => Malonyl-CoA. ATP + Malonate + CoA <=> AMP + Diphosphate + Malonyl-CoA (R12300, EC 6.2.1.76, 6.2.1.-). Catalysed by malonyl-CoA/methylmalonyl-CoA synthetase: Acsf3 (110337582).

Other genes on the map:
  Elovl2 (110333993): elongation of very long chain fatty acids protein 2 [K10205; EC 2.3.1.199]
  Elovl5 (110327330): elongation of very long chain fatty acids protein 5 isoform X1 [K10244; EC 2.3.1.199]
  Elovl1 (110322772): elongation of very long chain fatty acids protein 1 isoform X1 [K10247; EC 2.3.1.199]
  Elovl3 (110334812): elongation of very long chain fatty acids protein 3 [K10248; EC 2.3.1.199]
  Elovl4 (110328059): elongation of very long chain fatty acids protein 4 [K10249; EC 2.3.1.199]
  Elovl7 (110329039): elongation of very long chain fatty acids protein 7 [K10250; EC 2.3.1.199]
  Hsd17b8 (110335682): estradiol 17-beta-dehydrogenase 8 [K13370; EC 1.1.1.62, 1.1.1.239]

Name of this pathway: Fatty acid metabolism - Mus pahari (shrew mouse)
KEGG pathway mpah01212

Modules complete in this genome:
  beta-Oxidation, acyl-CoA synthesis (M00086)
  Fatty acid elongation in endoplasmic reticulum (M00415)
  Fatty acid biosynthesis, initiation (M00082)
  Fatty acid biosynthesis, elongation (M00083)
  Fatty acid elongation in mitochondria (M00085)
  beta-Oxidation (M00087)
  beta-Oxidation, peroxisome, VLCFA (M00861)
